A KEGG organism pathway
Organism: Vibrio cholerae O27 10432-62 (Prokaryotes > Bacteria > other Gammaproteobacteria > Vibrio)
Projected from a reference pathway through KEGG orthologs, so not all of it need apply to this organism.

Reactions
* L-Tyrosine <=> 3-(4-Hydroxyphenyl)pyruvate. L-Tyrosine + 2-Oxoglutarate <=> 3-(4-Hydroxyphenyl)pyruvate + L-Glutamate (R00734, EC 2.6.1.1, 2.6.1.57, 2.6.1.9). Catalysed by aspartate aminotransferase: VAB027_645; histidinol-phosphate aminotransferase: hisC (VAB027_1815); aromatic-amino-acid transaminase: VAB027_1970.
* Prephenate => 3-(4-Hydroxyphenyl)pyruvate. Prephenate + NAD+ <=> 3-(4-Hydroxyphenyl)pyruvate + CO2 + NADH + H+ (R01728, EC 1.3.1.12). Catalysed by chorismate mutase / prephenate dehydrogenase: tyrA (VAB027_3152).

Name of this pathway: Novobiocin biosynthesis - Vibrio cholerae O27 10432-62
KEGG pathway vcz00401
Class: Metabolism > Biosynthesis of other secondary metabolites
